# Cardiolipin Biosynthesis CL(i-13:0/i-13:0/a-13:0/i-17:0) (SMP0057235, PW058156)

Organism: Homo sapiens
Category: Disease

## Description
Cardiolipin (CL) is an important component of the inner mitochondrial membrane where it constitutes about 20% of the total lipid composition. It is essential for the optimal function of numerous enzymes that are involved in mitochondrial energy metabolism. (Wikipedia) Cardiolipin biosynthesis occurs mainly in the mitochondria, but there also exists an alternative synthesis route for CDP-diacylglycerol that takes place in the endoplasmic reticulum. This second route may supplement this pathway. All membrane-localized enzymes are coloured dark green in the image. First, dihydroxyacetone phosphate (or glycerone phosphate) from glycolysis is used by the cytosolic enzyme glycerol-3-phosphate dehydrogenase [NAD(+)] to synthesize sn-glycerol 3-phosphate. Second, the mitochondrial outer membrane enzyme glycerol-3-phosphate acyltransferase esterifies an acyl-group to the sn-1 position of sn-glycerol 3-phosphate to form 1-acyl-sn-glycerol 3-phosphate (lysophosphatidic acid or LPA). Third, the enzyme 1-acyl-sn-glycerol-3-phosphate acyltransferase converts LPA into phosphatidic acid (PA or 1,2-diacyl-sn-glycerol 3-phosphate) by esterifying an acyl-group to the sn-2 position of the glycerol backbone. PA is then transferred to the inner mitochondrial membrane to continue cardiolipin synthesis. Fourth, magnesium-dependent phosphatidate cytidylyltransferase catalyzes the conversion of PA into CDP-diacylglycerol. Fifth, CDP-diacylglycerol--glycerol-3-phosphate 3-phosphatidyltransferase synthesizes phosphatidylglycerophosphate (PGP). Sixth, phosphatidylglycerophosphatase and protein-tyrosine phosphatase dephosphorylates PGP to form phosphatidylglycerol (PG). Last, cardiolipin synthase catalyzes the synthesis of cardiolipin by transferring a phosphatidyl group from a second CDP-diacylglycerol to PG. It requires a divalent metal cation cofactor. Newly synthesized cardiolipins undergo remodeling, a process carried out by the enzyme tafazzin. A mutated tafazzin gene disrupts this post-synthetic remodeling and causes Barth syndrome (BTHS), an X-linked human disease (PMID: 16973164). BTHS patients seem to lack acyl specificity and consequently, many potential cardiolipin species can exist (PMID: 16226238).

## Proteins
Phosphatidate cytidylyltransferase 2 (CDS2, O95674); Cardiolipin synthase (CRLS1, Q9UJA2); CDP-diacylglycerol--glycerol-3-phosphate 3-phosphatidyltransferase, mitochondrial (PGS1, Q32NB8); Glycerol-3-phosphate acyltransferase 1, mitochondrial (GPAM, Q9HCL2); Glycerol-3-phosphate dehydrogenase [NAD(+)], cytoplasmic (GPD1, P21695); Phosphatidylglycerophosphatase and protein-tyrosine phosphatase 1 (PTPMT1, Q8WUK0); 1-acyl-sn-glycerol-3-phosphate acyltransferase epsilon (AGPAT5, Q9NUQ2)

## Metabolites
CDP-DG(a-13:0/i-17:0); CDP-DG(i-13:0/i-13:0); CL(i-13:0/i-13:0/a-13:0/i-17:0); Coenzyme A; Cytidine monophosphate; Cytidine triphosphate; Dihydroxyacetone phosphate; Glycerol 3-phosphate; Hydrogen Ion; Isotridecanoyl-CoA; LPA(i-13:0/0:0); NAD; NADH; PA(i-13:0/i-13:0); PG(i-13:0/i-13:0); PGP(i-13:0/i-13:0); Phosphate; Pyrophosphate; Water

## Reactions and transport
1. NADH + Dihydroxyacetone phosphate + Hydrogen Ion => NAD + Glycerol 3-phosphate; catalyst: Glycerol-3-phosphate dehydrogenase [NAD(+)], cytoplasmic (GPD1)
2. Isotridecanoyl-CoA + Glycerol 3-phosphate => Coenzyme A + LPA(i-13:0/0:0); catalyst: Glycerol-3-phosphate acyltransferase 1, mitochondrial (GPAM)
3. LPA(i-13:0/0:0) + Isotridecanoyl-CoA => Coenzyme A + PA(i-13:0/i-13:0); catalyst: 1-acyl-sn-glycerol-3-phosphate acyltransferase epsilon (AGPAT5)
4. Cytidine triphosphate + PA(i-13:0/i-13:0) => CDP-DG(i-13:0/i-13:0) + Pyrophosphate; catalyst: Phosphatidate cytidylyltransferase 2 (CDS2); EC 2.7.7.41
5. CDP-DG(i-13:0/i-13:0) + Glycerol 3-phosphate => Cytidine monophosphate + PGP(i-13:0/i-13:0); catalyst: CDP-diacylglycerol--glycerol-3-phosphate 3-phosphatidyltransferase, mitochondrial (PGS1); EC 2.7.8.5
6. Water + PGP(i-13:0/i-13:0) => Phosphate + PG(i-13:0/i-13:0); catalyst: Phosphatidylglycerophosphatase and protein-tyrosine phosphatase 1 (PTPMT1)
7. CDP-DG(a-13:0/i-17:0) + PG(i-13:0/i-13:0) => Cytidine monophosphate + CL(i-13:0/i-13:0/a-13:0/i-17:0); catalyst: Cardiolipin synthase (CRLS1)

## Linked pathways
Glycolysis via Dihydroxyacetone phosphate

## References
PMID 16678169, PMID 21173190, PMID 22409430, PMID 18238778, PMID 16460752, PMID 24549054, PMID 7772607, PMID 14702039, PMID 17974005